1285585.0 (lanl/friendlyNets), a genome-scale metabolic model of Megasphaera sp. BL7: subsystems with one or two reactions
The model file names no subsystems; reactions are grouped by the subsystem or pathway that their identifiers have in BiGG, VMH, KEGG or MetaCyc, so a group may be only a fragment of its pathway.

superpathway of (Kdo)2-lipid A biosynthesis
- D-Arabinose5-phosphate ⇌ D-Ribulose5-phosphate in the cytosol. D-arabinose-5-phosphate aldose-ketose-isomerase (EC 5.3.1.13), encoded by EPP16539.1.

(aminomethyl)phosphonate degradation
- H2O + PPi → 2 Phosphate + H+ in the cytosol. diphosphate phosphohydrolase (EC 3.6.1.1), encoded by EPP15627.1.

Lipid A-core biosynthesis (E. coli K-12)
- kdo2-lipid a + ADP-L-glycero-D-manno-heptose + 3 H+ ⇌ heptosyl-kdo2-lipidA + ADP in the cytosol. heptosyltransferase I (LPS core synthesis) (EC 2.4.-.-), encoded by EPP17005.1.
- ADP-L-glycero-D-manno-heptose + heptosyl-kdo2-lipidA ⇌ heptosyl-heptosyl-kdo2-lipidA + ADP in the cytosol. heptosyltransferase II (LPS core synthesis) (EC 2.-.-.-), encoded by EPP16156.1 or EPP17006.1.

Taurine and hypotaurine metabolism
- ATP + Acetate ⇌ Acetylphosphate + ADP in the cytosol. ATP:acetate phosphotransferase (EC 2.7.2.1, 2.7.2.15), encoded by EPP15886.1.
- Phosphate + Acetyl-CoA ⇌ CoA + Acetylphosphate in the cytosol. acetyl-CoA:phosphate acetyltransferase (EC 2.3.1.8), encoded by EPP14938.1 or EPP15267.1.

2-deoxy-D-glucose 6-phosphate degradation
- 2-Deoxy-D-gluconate + NAD ⇌ 3-Dehydro-2-deoxy-D-gluconate + NADH + H+ in the cytosol. 2-deoxy-D-gluconate 3-dehydrogenase (EC 1.1.1.125), encoded by EPP15256.1.

Phenylalanine metabolism
- Acetaldehyde + NAD + CoA ⇌ NADH + Acetyl-CoA + H+ in the cytosol. acetaldehyde:NAD+ oxidoreductase (CoA-acetylating) (EC 1.2.1.10), encoded by EPP15491.1 or EPP17580.1 or EPP17812.1 or EPP15674.1.
- 2-Oxoglutarate + L-Phenylalanine ⇌ L-Glutamate + Phenylpyruvate in the cytosol. L-Phenylalanine:2-oxoglutarate aminotransferase (EC 2.6.1.1, 2.6.1.5, 2.6.1.57), encoded by EPP17261.1 or EPP15434.1 or EPP15037.1 or EPP15434.1 or EPP15183.1 or EPP17261.1 or EPP17409.1 or EPP15036.1 or EPP16820.1 or EPP16821.1 or EPP17742.1 or EPP15455.1.

poly(ribitol phosphate) wall teichoic acid biosynthesis I (B. subtilis)
- UDP-N-acetyl-D-mannosamine + Undecaprenyl diphospho N-acetyl-glucosamine ⇌ N-Acetyl-beta-D-mannosaminyl-1,4-N-acetyl-D- glucosaminyldiphosphoundecaprenol + UDP in the cytosol. UDP-N-acetyl-D-mannosamine:N-acetyl-beta-D-glucosaminyldiphosphoundecaprenol beta-1,4-N-acetylmannosaminyltransferase (EC 2.4.1.187), encoded by EPP16051.1.

Cyanoamino acid metabolism
- L-3-Cyanoalanine + L-Glutamate ⇌ gamma-Glutamyl-beta-cyanoalanine + H2O in the cytosol. (5-Glutamyl)-peptide:amino-acid 5-glutamyltransferase (EC 2.3.2.2), encoded by EPP16302.1.

L-lysine biosynthesis I
- L-Aspartate4-semialdehyde + Pyruvate → Dihydrodipicolinate + 2 H2O + H+ in the cytosol. L-Aspartate-4-semialdehyde hydro-lyase (adding pyruvate and cyclizing) (EC 4.2.1.52), encoded by EPP17085.1.

glycerol degradation I
- Glycerol [cytosol] ⇌ Glycerol [extracellular space]. glycerol transport in/out via diffusion reversible, encoded by EPP17295.1.

catechol degradation to beta-ketoadipate
- Muconolactone ⇌ cis,cis-Muconate + H+ in the cytosol. 2,5-Dihydro-5-oxofuran-2-acetate lyase (decyclizing) (EC 5.5.1.1), encoded by EPP15447.1.

Aminoacyl-tRNA biosynthesis
- tRNA(Pro) + ATP + L-Proline → L-Prolyl-tRNA(Pro) + PPi + AMP + 2 H+ in the cytosol. L-Proline:tRNA(Pro) ligase (AMP-forming) (EC 6.1.1.15), encoded by EPP15521.1.

rubber biosynthesis
- Farnesyldiphosphate + Isopentenyldiphosphate → trans,trans,cis-Geranylgeranyl diphosphate + PPi + H+ in the cytosol. Farnesyl diphosphate:Isopentenyl diphosphate farnesyl cistransferase (EC 2.5.1.-), encoded by EPP15526.1.

glycerol degradation V
- Phosphoenolpyruvate + Glycerone ⇌ Pyruvate + Glycerone-phosphate in the cytosol. Phosphoenolpyruvate:glycerone phosphotransferase (EC 2.7.1.121), encoded by EPP16091.1 or EPP16092.1 or EPP16093.1 or EPP16093.1 or EPP16842.1.

heterolactic fermentation
- 6-Phospho-D-gluconate + NAD → NADH + CO2 + D-Ribulose5-phosphate in the cytosol. rxn11040 (EC 1.1.1.343, 1.1.1.44), encoded by EPP17138.1.

ATP biosynthesis
- ADP [cytosol] + Phosphate [cytosol] + 4 H+ [extracellular space] ⇌ H2O [cytosol] + ATP [cytosol] + 3 H+ [cytosol]. F(1)-ATPase (EC 3.6.3.14, 7.1.2.2), encoded by EPP17541.1 or EPP17543.1 or EPP17542.1 or (EPP17540.1 and (EPP15634.1 or EPP17537.1) and (EPP17545.1 or EPP17544.1) and EPP17538.1 and EPP15633.1 and EPP17539.1).
- ADP [cytosol] + Phosphate [cytosol] + 4 H+ [extracellular space] → H2O [cytosol] + ATP [cytosol] + 3 H+ [cytosol]. coupling factors (F0, F1 and CF1) (EC 3.6.3.14, 7.1.2.2), no gene assigned.

Tyrosine metabolism
- H+ + Fumarate + Acetoacetate ⇌ Fumarylacetoacetate + H2O in the cytosol. 4-fumarylacetoacetate fumarylhydrolase (EC 3.7.1.2), encoded by EPP15831.1.
- Pyruvate + L-Tyrosine → L-Alanine + p-hydroxyphenylpyruvate in the cytosol. L-tyrosine:pyruvate aminotransferase (EC 2.6.1.58), no gene assigned.

adenosylcobalamin biosynthesis II (aerobic)
- S-Adenosyl-L-methionine + UroporphyrinogenIII ⇌ Precorrin 1 + S-Adenosyl-homocysteine + H+ in the cytosol. S-adenosyl-L-methionine:uroporphyrinogen-III C-methyltransferase (EC 2.1.1.107), encoded by EPP17133.1.
- S-Adenosyl-L-methionine + Precorrin 1 ⇌ S-Adenosyl-homocysteine + Precorrin 2 in the cytosol. S-adenosyl-L-methionine:precorrin-1 C-methyltransferase (EC 2.1.1.107), encoded by EPP17133.1.

D-Alanine metabolism
- L-Alanine ⇌ D-Alanine in the cytosol. alanine racemase (EC 5.1.1.1), encoded by EPP15184.1.
- ATP + 2 D-Alanine → ADP + Phosphate + H+ + Ala-Ala in the cytosol. D-AlanineD-Alanine ligase (ADP-forming) (EC 6.3.2.4), encoded by EPP16998.1.

Synthesis and degradation of ketone bodies
- Succinyl-CoA + Acetoacetate ⇌ Succinate + Acetoacetyl-CoA in the cytosol. succinyl-CoA:acetoacetate CoA-transferase (EC 2.8.3.5), encoded by EPP16184.1.

ophiobolin F biosynthesis
- Geranylgeranyl diphosphate + Isopentenyldiphosphate → pendp + PPi + H+ in the cytosol. geranylgeranyl-diphosphate:isopentenyl-diphosphate transtransferase (EC 2.5.1.81), encoded by EPP17286.1 or EPP17604.1.

enterobacterial common antigen biosynthesis
- UDP-N-acetylglucosamine + Undecaprenylphosphate ⇌ UMP + Undecaprenyl diphospho N-acetyl-glucosamine in the cytosol. UDP-N-acetyl-D-glucosamine:undecaprenyl-phosphate N-acetyl-D-glucosamine phosphotransferase (EC 2.7.8.33), encoded by EPP17547.1.

Selenocompound metabolism
- Selenide + H2O + ATP → Selenophosphate + Phosphate + AMP + 2 H+ in the cytosol. ATP:selenide, water phosphotransferase (EC 2.7.9.3), encoded by EPP15058.1.

L-methionine salvage from L-homocysteine
- S-Methyl-L-methionine + Homocysteine ⇌ 2 L-Methionine + H+ in the cytosol. S-methylmethionine homocysteine transmethylase (EC 2.1.1.10), encoded by EPP15930.1.

long-chain fatty acid activation
- ocdca + ATP + CoA → strcoa + PPi + AMP + H+ in the cytosol. acyl-coenzyme A ligase (EC 6.2.1.3), encoded by EPP16003.1.
- Myristic acid + ATP + CoA → PPi + AMP + H+ + Myristoyl-CoA in the cytosol. acyl-coenzyme A ligase (EC 6.2.1.3), encoded by EPP16003.1.

beta-Alanine metabolism
- beta-Alanine + NADH + 2 H+ ⇌ 3-Aminopropanal + H2O + NAD in the cytosol. 3-aminopropanal:NAD+ oxidoreductase (EC 1.2.1.-, 1.2.1.19, 1.2.1.3), encoded by EPP17036.1.
- Pantoate + ATP + beta-Alanine → PPi + AMP + 2 H+ + PAN in the cytosol. (R)-Pantoate:beta-alanine ligase (AMP-forming) (EC 6.3.2.1), encoded by EPP16849.1.

Aminobenzoate degradation
- 4-Nitrophenyl phosphate + H2O → PNP + Phosphate in the cytosol. 4-Nitrophenyl phosphate phosphohydrolase (EC 3.1.3.1, 3.1.3.2, 3.1.3.41), encoded by EPP15511.1.

9-decynoate biosynthesis
- Decanoate + ATP + ACP → PPi + AMP + H+ + Decanoyl-ACP in the cytosol. acyl-[acyl-carrier-protein] synthetase  (n-C10:0) (EC 6.2.1.20), encoded by EPP16523.1.

sedoheptulose bisphosphate bypass
- ATP + Sedoheptulose7-phosphate → ADP + H+ + Sedoheptulose 1,7-bisphosphate in the cytosol. ATP:Sedoheptulose 7-phosphate 1-phosphotransferase (EC 2.7.1.11), encoded by EPP17127.1 or EPP17128.1 or EPP17126.1.

thiamine diphosphate biosynthesis I (E. coli)
- (2R,5Z)-4-methyl-5-[2-(phosphonatooxy)ethylidene]-2,5-dihydro-1,3-thiazole-2-carboxylate + 2 H+ + 4-Amino-2-methyl-5-diphosphomethylpyrimidine → CO2 + PPi + Thiamine phosphate in the cytosol. thiamin phosphate synthase (EC 2.5.1.3), encoded by EPP17480.1.

thiazole biosynthesis II (aerobic bacteria)
- Adenylated-ThiS-Proteins + PPi → ATP + C-terminal Gly-Gly residue in the cytosol. ATP:[ThiS] adenylyltransferase (EC 2.7.7.73, 2.7.7.M15), encoded by EPP15389.1.
- C-terminal Gly-Gly residue + 2 H2O + H+ + (2R,5Z)-4-methyl-5-[2-(phosphonatooxy)ethylidene]-2,5-dihydro-1,3-thiazole-2-carboxylate → Iminoglycine + C-terminal Gly-NH-CH(2)-C(O)SH residue + 1-deoxy-D-xylulose5-phosphate in the cytosol. thiazole synthase (EC 2.8.1.10), encoded by EPP17802.1.

bis(guanylyl molybdenum cofactor) biosynthesis
- H+ + Molybdopterin + Mo-molybdopterin ⇌ H2O + bis(molybdenum cofactor) in the cytosol. rxn41683_c0, encoded by EPP16338.1.
- bis(molybdenum cofactor) + 2 GTP ⇌ bis(guanylyl molybdopterin) cofactor + 2 PPi in the cytosol. rxn44539_c0 (EC 2.7.7.77), encoded by EPP16338.1.

cytidylyl molybdenum cofactor biosynthesis
- CTP + Mo-molybdopterin ⇌ MCD + PPi in the cytosol. molybdenum cofactor cytidylyltransferase (EC 2.7.7.76), encoded by EPP16351.1 or EPP16350.1.

thiazole biosynthesis I (facultative anaerobic bacteria)
- NADPH + S-Adenosyl-L-methionine + L-Tyrosine ⇌ p-Cresol + NADP + L-Methionine + 5'-Deoxyadenosine + Iminoglycine in the cytosol. rxn42709_c0 (EC 4.1.99.19), encoded by EPP17803.1.

guanylyl molybdenum cofactor biosynthesis
- GTP + Mo-molybdopterin ⇌ MGD + PPi in the cytosol. MobA (EC 2.7.7.77), encoded by EPP16338.1.

S-methyl-5'-thioadenosine degradation III
- H2O + H+ + 5-Methylthioadenosine → 5'-Deoxy-5'-methylthioinosine + NH3 in the cytosol. S-methyl-5'-thioadenosine amidohydrolase (EC 3.5.4.31), encoded by EPP16942.1 or EPP16942.1.

methylerythritol phosphate pathway I
- Oxidized-flavodoxins + H2O + 1-Hydroxy-2-methyl-2-butenyl 4-diphosphate ⇌ Reduced-flavodoxins + 2 H+ + 2-C-methyl-D-erythritol2-4-cyclodiphosphate in the cytosol. rxn43581_c0 (EC 1.17.7.3), encoded by EPP15522.1.

glycogen degradation I
- Phosphate + Maltotetraose → Glucose-1-phosphate + Amylotriose in the cytosol. maltodextrin phosphorylase (EC 2.4.1.1), encoded by EPP15599.1.

Tryptophan metabolism
- 2-Amino-3-carboxymuconate semialdehyde → H2O + Quinolinate in the cytosol. rxn02989, no gene assigned.

L-lysine degradation VII
- H2O2 + 2-Oxo-6-aminocaproate → H2O + CO2 + 5-Aminopentanoate in the cytosol. RXN-8243, no gene assigned.

trehalose biosynthesis I
- UDP + Trehalose 6-phosphate → UDP-glucose + D-glucose-6-phosphate in the cytosol. UDPglucose:D-glucose-6-phosphate 1-alpha-D-glucosyltransferase (EC 2.4.1.15), no gene assigned.

pyridoxal 5'-phosphate biosynthesis II
- L-Glutamine + ribose-5-phosphate + Glyceraldehyde3-phosphate → 3 H2O + Phosphate + Pyridoxal phosphate + L-Glutamate + H+ in the cytosol. pyridoxal 5'-phosphate synthase (glutamine hydrolyzing) (EC 4.3.3.6), no gene assigned.

dissimilatory sulfate reduction II (to thiosulfate)
- 3 H2O + H2S2O3 + 2 an oxidized electron carrier → 3 H+ + 2 Sulfite + 2 A(H2) in the cytosol. rxn46249_c0, no gene assigned.
- Sulfite + Trithionate + A(H2) → H2S2O3 + an oxidized electron carrier in the cytosol. R186-RXN, no gene assigned.

L-methionine biosynthesis I
- Dehydroalanine → 2-iminiopropanoate in the cytosol. rxn41492_c0, no gene assigned.
- H2O + 2-iminiopropanoate → NH3 + Pyruvate in the cytosol. rxn44493_c0, no gene assigned.

L-cysteine degradation II
- L-Cysteine → H+ + H2S + Dehydroalanine in the cytosol. rxn47875_c0, no gene assigned.